1950488.0 (lanl/friendlyNets): Transport
Organism: Bacteroidales bacterium UBA3543
107 reactions and 57 genes.
The model file names no subsystems; reactions are grouped by the subsystem or pathway that their identifiers have in BiGG, VMH, KEGG or MetaCyc, so a group may be only a fragment of its pathway.

reaction | equation | compartment | EC | gene rule | PMID
rxn05318_c0: ADNt2r | H+ [extracellular space] + Adenosine [extracellular space] <-> Adenosine [cytosol] + H+ [cytosol] | several | - | MDA3821779.1 | -
rxn05561_c0: Transport of dicarboxylates, extracellular | Fumarate [extracellular space] + H+ [extracellular space] <-> Fumarate [cytosol] + H+ [cytosol] | several | 2.A.56.-.- | MDA3822012.1 | -
rxn08734_c0: hydrogenase (ubiquinone-8: 2 protons) (periplasm) | H2 [cytosol] + Ubiquinone-8 [cytosol] + 2 H+ [cytosol] -> Ubiquinol-8 [cytosol] + 2 H+ [extracellular space] | several | 1.18.99.1 | MDA3821933.1 or MDA3823630.1 | -
rxn05654_c0: Transport of succinate, extracellular | Succinate [extracellular space] + H+ [extracellular space] <-> Succinate [cytosol] + H+ [cytosol] | several | 2.A.56.-.- | MDA3822012.1 | -
rxn05542_c0: oligopeptide-transporting ATPase | L-alanylglycine [extracellular space] + H2O [cytosol] + ATP [cytosol] -> L-alanylglycine [cytosol] + ADP [cytosol] + Phosphate [cytosol] + H+ [cytosol] | several | 3.6.3.23, 3.A.1.5.- | MDA3822287.1 | -
rxn08376_c0: deoxyuridine transport in via proton symport (periplasm) | Deoxyuridine [extracellular space] + H+ [extracellular space] <-> Deoxyuridine [cytosol] + H+ [cytosol] | several | - | MDA3821779.1 | -
rxn05545_c0: Dipeptide transport via ABC system (ala-thr) | ala-L-Thr-L [extracellular space] + H2O [cytosol] + ATP [cytosol] -> ala-L-Thr-L [cytosol] + ADP [cytosol] + Phosphate [cytosol] + H+ [cytosol] | several | 3.A.1.5.- | MDA3822287.1 | -
rxn11268_c0: phosphate ABC transporter permease protein | PPi [cytosol] + H+ [cytosol] -> PPi [extracellular space] + H+ [extracellular space] | several | - | MDA3821604.1 | -
rxn05541_c0: Dipeptide transport via ABC system (ala-glu) | ala-L-glu-L [extracellular space] + H2O [cytosol] + ATP [cytosol] -> ala-L-glu-L [cytosol] + ADP [cytosol] + Phosphate [cytosol] + H+ [cytosol] | several | 3.A.1.5.- | MDA3822287.1 | -
rxn05647_c0: salicin transport via PEP:Pyr PTS | Salicin [extracellular space] + Phosphoenolpyruvate [cytosol] <-> Salicin-6P [cytosol] + Pyruvate [cytosol] | several | - | MDA3821947.1 or MDA3821686.1 | -
rxn05569_c0: D-glucosamine transport via PEP:Pyr PTS | GLUM [extracellular space] + Phosphoenolpyruvate [cytosol] <-> D-Glucosamine phosphate [cytosol] + Pyruvate [cytosol] | several | - | MDA3821947.1 or MDA3821686.1 | -
rxn05560_c0: D-fructose transport via PEP:Pyr PTS | D-Fructose [extracellular space] + Phosphoenolpyruvate [cytosol] <-> D-fructose-1-phosphate [cytosol] + Pyruvate [cytosol] | several | - | MDA3821947.1 or MDA3821686.1 | -
rxn05617_c0: mannitol transport via PEP:Pyr PTS | D-Mannitol [extracellular space] + Phosphoenolpyruvate [cytosol] <-> D-mannitol-1-phosphate [cytosol] + Pyruvate [cytosol] | several | - | MDA3821947.1 or MDA3821686.1 | -
rxn05607_c0: maltose transport via PEP:Pyr PTS | Maltose [extracellular space] + Phosphoenolpyruvate [cytosol] <-> maltose-6-phosphate [cytosol] + Pyruvate [cytosol] | several | - | MDA3821947.1 or MDA3821686.1 | -
rxn05655_c0: sucrose transport via PEP:Pyr PTS | Sucrose [extracellular space] + Phosphoenolpyruvate [cytosol] <-> 6-Phosphosucrose [cytosol] + Pyruvate [cytosol] | several | - | MDA3821947.1 or MDA3821686.1 | -
rxn05567_c0: Galactitol transport via PEP:Pyr PTS | Dulcose [extracellular space] + Phosphoenolpyruvate [cytosol] <-> Galactitol 1-phosphate [cytosol] + Pyruvate [cytosol] | several | - | MDA3821947.1 or MDA3821686.1 | -
rxn05485_c0: N-Acetyl-D-glucosamine transport via PEP:Pyr PTS | N-Acetyl-D-glucosamine [extracellular space] + Phosphoenolpyruvate [cytosol] <-> N-Acetyl-D-glucosamine 6-phosphate [cytosol] + Pyruvate [cytosol] | several | - | MDA3821947.1 or MDA3821686.1 | -
rxn05501_c0: arbutin transport via PEP:Pyr PTS | Ursin [extracellular space] + Phosphoenolpyruvate [cytosol] <-> Arbutin-6P [cytosol] + Pyruvate [cytosol] | several | - | MDA3821947.1 or MDA3821686.1 | -
rxn09242_c0: D-sorbitol transport via PEP:Pyr PTS (periplasm) | Sorbitol [extracellular space] + Phosphoenolpyruvate [cytosol] <-> Sorbitol 6-phosphate [cytosol] + Pyruvate [cytosol] | several | - | MDA3821947.1 or MDA3821686.1 | -
rxn05610_c0: D-mannose transport via PEP:Pyr PTS | D-Mannose [extracellular space] + Phosphoenolpyruvate [cytosol] <-> D-mannose-6-phosphate [cytosol] + Pyruvate [cytosol] | several | - | MDA3821947.1 or MDA3821686.1 | -
rxn05226_c0: D-glucose transport via PEP:Pyr PTS | D-Glucose [extracellular space] + Phosphoenolpyruvate [cytosol] <-> Pyruvate [cytosol] + D-glucose-6-phosphate [cytosol] | several | - | MDA3821947.1 or MDA3821686.1 | -
rxn02005_c0: trehalose transport via PEP:Pyr PTS | TRHL [extracellular space] + Phosphoenolpyruvate [cytosol] <-> Pyruvate [cytosol] + Trehalose 6-phosphate [cytosol] | several | - | MDA3821947.1 or MDA3821686.1 | -
rxn08192_c0: Cob(1)alamin transport via ABC system (periplasm) | Cbl [extracellular space] + H2O [cytosol] + ATP [cytosol] -> Cbl [cytosol] + ADP [cytosol] + Phosphate [cytosol] + H+ [cytosol] | several | 3.6.3.33 | MDA3821600.1 or MDA3821551.1 or MDA3821552.1 | -
rxn05316_c0: INSt2r | Inosine [extracellular space] + H+ [extracellular space] <-> H+ [cytosol] + Inosine [cytosol] | several | - | MDA3821779.1 | -
rxn05198_c0: Transport of cytidine, extracellular | Cytidine [extracellular space] + H+ [extracellular space] <-> H+ [cytosol] + Cytidine [cytosol] | several | - | MDA3821779.1 | -
rxn05161_c0: nonpolar-amino-acid-transporting ATPase | L-Leucine [extracellular space] + H2O [cytosol] + ATP [cytosol] -> L-Leucine [cytosol] + ADP [cytosol] + Phosphate [cytosol] + H+ [cytosol] | several | 3.6.3.22 | MDA3822738.1 | -
rxn05200_c0: Transport of thymidine, extracellular | Thymidine [extracellular space] + H+ [extracellular space] <-> Thymidine [cytosol] + H+ [cytosol] | several | - | MDA3821779.1 | -
rxn05500_c0: L-arabinose transport via proton symport | L-Arabinose [extracellular space] + H+ [extracellular space] <-> L-Arabinose [cytosol] + H+ [cytosol] | several | - | MDA3822021.1 | -
rxn05526_c0: chromate transport out via proton antiport | chromate [cytosol] + H+ [extracellular space] <-> chromate [extracellular space] + H+ [cytosol] | several | 2.A.51.-.- | MDA3822418.1 | -
rxn05539_c0: oligopeptide-transporting ATPase | Cys-Gly [extracellular space] + H2O [cytosol] + ATP [cytosol] -> Cys-Gly [cytosol] + ADP [cytosol] + Phosphate [cytosol] + H+ [cytosol] | several | 3.6.3.23, 3.A.1.5.- | MDA3823006.1 or MDA3822287.1 | -
rxn05466_c0: Ammonia transport via diffusion | NH3 [extracellular space] <-> NH3 [cytosol] | several | - | MDA3823409.1 or MDA3821503.1 | -
rxn08153_c0: arginine/ornithine antiporter (periplasm) | L-Arginine [extracellular space] + Ornithine [cytosol] <-> Ornithine [extracellular space] + L-Arginine [cytosol] | several | - | MDA3821808.1 or MDA3821807.1 | -
rxn05595_c0: potassium irreversible transport via proton symporter | K+ [extracellular space] + H+ [extracellular space] <-> K+ [cytosol] + H+ [cytosol] | several | 2.A.37.-.- | MDA3821398.1 or MDA3821399.1 | -
rxn08995_c0: NMN permease (periplasm) | Nicotinamide ribonucleotide [extracellular space] <-> Nicotinamide ribonucleotide [cytosol] | several | - | MDA3822035.1 | -
rxn05535_c0: oligopeptide-transporting ATPase | Gly-Met [extracellular space] + H2O [cytosol] + ATP [cytosol] -> Gly-Met [cytosol] + ADP [cytosol] + Phosphate [cytosol] + H+ [cytosol] | several | 3.6.3.23, 3.A.1.5.- | MDA3822287.1 | -
rxn05145_c0: phosphate-transporting ATPase | Phosphate [extracellular space] + H2O [cytosol] + ATP [cytosol] -> ADP [cytosol] + 2 Phosphate [cytosol] + H+ [cytosol] | several | 3.6.3.27, 3.A.1.7.-, 7.3.2.1 | MDA3822361.1 | -
rxn10113_c0: cytochrome oxidase bo3 (ubiquinol-8: 2.5 protons) | 0.5 O2 [cytosol] + 2.5 H+ [cytosol] + Ubiquinol-8 [cytosol] -> H2O [cytosol] + 2.5 H+ [extracellular space] + Ubiquinone-8 [cytosol] | several | - | MDA3822668.1 or (MDA3823629.1 and (MDA3821933.1 or MDA3823630.1)) | -
rxn05317_c0: Transport of deoxyadenosine, extracellular | Deoxyadenosine [extracellular space] + H+ [extracellular space] <-> Deoxyadenosine [cytosol] + H+ [cytosol] | several | - | MDA3821779.1 | -
rxn05150_c0: zinc transport via ABC system | Zn2+ [extracellular space] + H2O [cytosol] + ATP [cytosol] -> Zn2+ [cytosol] + ADP [cytosol] + Phosphate [cytosol] + H+ [cytosol] | several | 3.A.1.15.-, 7.2.2.s | MDA3822905.1 or MDA3822904.1 or MDA3822906.1 | -
rxn05199_c0: Uridine permease | Uridine [extracellular space] + H+ [extracellular space] <-> H+ [cytosol] + Uridine [cytosol] | several | - | MDA3821779.1 | -
rxn05533_c0: oligopeptide-transporting ATPase | ala-L-asp-L [extracellular space] + H2O [cytosol] + ATP [cytosol] -> ala-L-asp-L [cytosol] + ADP [cytosol] + Phosphate [cytosol] + H+ [cytosol] | several | 3.6.3.23, 3.A.1.5.- | MDA3822287.1 | -
rxn05205_c0: Transport of deoxycytidine, extracellular | Deoxycytidine [extracellular space] + H+ [extracellular space] <-> H+ [cytosol] + Deoxycytidine [cytosol] | several | - | MDA3821779.1 | -
rxn12850_c0: Gly-Phe ABC transporters | Gly-Phe [extracellular space] + H2O [cytosol] + ATP [cytosol] -> ADP [cytosol] + Phosphate [cytosol] + H+ [cytosol] + Gly-Phe [cytosol] | several | 3.A.1.5.- | MDA3822287.1 | -
rxn05671_c0: D-xylose transport in via proton symport | Xylose [extracellular space] + H+ [extracellular space] <-> Xylose [cytosol] + H+ [cytosol] | several | - | MDA3822021.1 or MDA3823493.1 or MDA3823938.1 | -
rxn12848_c0: Gly-Cys ABC transporters | Gly-Cys [extracellular space] + H2O [cytosol] + ATP [cytosol] -> ADP [cytosol] + Phosphate [cytosol] + H+ [cytosol] + Gly-Cys [cytosol] | several | 3.A.1.5.- | MDA3824312.1 or MDA3822287.1 | -
rxn08323_c0: deoxyguanosine transport in via proton symport (periplasm) | Deoxyguanosine [extracellular space] + H+ [extracellular space] <-> H+ [cytosol] + Deoxyguanosine [cytosol] | several | - | MDA3821779.1 | -
rxn10122_c0: NADH dehydrogenase (ubiquinone-8 & 3.5 protons) | NADH [cytosol] + 4.5 H+ [cytosol] + Ubiquinone-8 [cytosol] <-> NAD [cytosol] + 3.5 H+ [extracellular space] + Ubiquinol-8 [cytosol] | several | 1.6.5.3 | MDA3822009.1 and MDA3822011.1 and MDA3822008.1 and (MDA3821454.1 or MDA3823945.1) and MDA3822010.1 and MDA3823946.1 | -
rxn05547_c0: oligopeptide-transporting ATPase | Gly-Gln [extracellular space] + H2O [cytosol] + ATP [cytosol] -> ADP [cytosol] + Phosphate [cytosol] + H+ [cytosol] + Gly-Gln [cytosol] | several | 3.6.3.23, 3.A.1.5.- | MDA3822287.1 | -
rxn08343_c0: deoxyinosine transport in via proton symport (periplasm) | Deoxyinosine [extracellular space] + H+ [extracellular space] <-> Deoxyinosine [cytosol] + H+ [cytosol] | several | - | MDA3821779.1 | -
rxn05515_c0: ATP phosphohydrolase (vitamin B12-importing) | Vitamin B12r [extracellular space] + H2O [cytosol] + ATP [cytosol] -> Vitamin B12r [cytosol] + ADP [cytosol] + Phosphate [cytosol] + H+ [cytosol] | several | 3.6.3.33 | MDA3821600.1 | -
rxn05566_c0: D-galactose transport in via proton symport | Galactose [extracellular space] + H+ [extracellular space] <-> H+ [cytosol] + Galactose [cytosol] | several | - | MDA3822021.1 | -
rxn08661_c0: glycine transport in via sodium symport (periplasm) | Glycine [extracellular space] + Na+ [extracellular space] <-> Na+ [cytosol] + Glycine [cytosol] | several | - | MDA3821681.1 | -
rxn08475_c0: iron (II) transport via diffusion (extracellular to periplasm) | Fe2+ [cytosol] <-> Fe2+ [extracellular space] | several | - | MDA3823542.1 | -
rxn05549_c0: monosaccharide-transporting ATPase | Thyminose [extracellular space] + H2O [cytosol] + ATP [cytosol] -> Thyminose [cytosol] + ADP [cytosol] + Phosphate [cytosol] + H+ [cytosol] | several | 3.6.3.17 | MDA3821134.1 | -
rxn05170_c0: Maltose-ABC transport | H2O [cytosol] + ATP [cytosol] + Maltose [extracellular space] -> ADP [cytosol] + Phosphate [cytosol] + H+ [cytosol] + Maltose [cytosol] | several | 3.6.3.18, 3.6.3.19, 3.A.1.1.- | MDA3822189.1 or MDA3823700.1 or MDA3823229.1 or MDA3822190.1 | -
rxn05312_c0: Inorganic phosphate transporter | Phosphate [cytosol] + H+ [cytosol] -> Phosphate [extracellular space] + H+ [extracellular space] | several | 2.A.20.-.- | MDA3821604.1 | -
rxn12851_c0: Gly-Try ABC transporters | Gly-Tyr [extracellular space] + H2O [cytosol] + ATP [cytosol] -> ADP [cytosol] + Phosphate [cytosol] + H+ [cytosol] + Gly-Tyr [cytosol] | several | 3.A.1.5.- | MDA3822287.1 | -
rxn05209_c0: Proton sodium antiport | H+ [cytosol] + Na+ [extracellular space] <-> H+ [extracellular space] + Na+ [cytosol] | several | - | MDA3822054.1 or MDA3822474.1 | -
rxn08234_c0: chloride (Cl-1) transport via diffusion (extracellular to periplasm) | Cl- [cytosol] <-> Cl- [extracellular space] | several | - | MDA3823207.1 or MDA3823207.1 | -
rxn05544_c0: oligopeptide-transporting ATPase | Ala-Leu [extracellular space] + H2O [cytosol] + ATP [cytosol] -> ADP [cytosol] + Phosphate [cytosol] + H+ [cytosol] + Ala-Leu [cytosol] | several | 3.6.3.23, 3.A.1.5.- | MDA3822287.1 | -
rxn05537_c0: oligopeptide-transporting ATPase | gly-asp-L [extracellular space] + H2O [cytosol] + ATP [cytosol] -> ADP [cytosol] + Phosphate [cytosol] + H+ [cytosol] + gly-asp-L [cytosol] | several | 3.6.3.23 | MDA3822287.1 | -
rxn05313_c0: phosphate transport in/out via three Na+ symporter | Phosphate [extracellular space] + 3 Na+ [extracellular space] <-> Phosphate [cytosol] + 3 Na+ [cytosol] | several | 2.A.58.-.- | MDA3822276.1 | -
rxn08287_c0: cytochrome oxidase bd (menaquinol-8: 2 protons) (periplasm) | 0.5 O2 [cytosol] + 2 H+ [cytosol] + Menaquinol 8 [cytosol] -> H2O [cytosol] + 2 H+ [extracellular space] + Menaquinone 8 [cytosol] | several | - | MDA3823629.1 or MDA3821933.1 or MDA3823630.1 or MDA3822668.1 | -
rxn05538_c0: Dipeptide transport via ABC system (gly-pro-L) | gly-pro-L [extracellular space] + H2O [cytosol] + ATP [cytosol] -> ADP [cytosol] + Phosphate [cytosol] + H+ [cytosol] + gly-pro-L [cytosol] | several | 3.A.1.5.- | MDA3822287.1 | -
rxn05651_c0: sulfate transport in via proton symport | Sulfate [extracellular space] + H+ [extracellular space] <-> Sulfate [cytosol] + H+ [cytosol] | several | 2.A.53.-.- | MDA3821698.1 | -
rxn12849_c0: Gly-Leu ABC transporters | Gly-Leu [extracellular space] + H2O [cytosol] + ATP [cytosol] -> ADP [cytosol] + Phosphate [cytosol] + H+ [cytosol] + Gly-Leu [cytosol] | several | 3.A.1.5.- | MDA3822287.1 | -
rxn05179_c0: nonpolar-amino-acid-transporting ATPase | L-Isoleucine [extracellular space] + H2O [cytosol] + ATP [cytosol] -> ADP [cytosol] + Phosphate [cytosol] + H+ [cytosol] + L-Isoleucine [cytosol] | several | 3.6.3.22 | MDA3822738.1 | -
rxn05223_c0: Biotin ABC transporter | BIOT [extracellular space] + H2O [cytosol] + ATP [cytosol] -> BIOT [cytosol] + ADP [cytosol] + Phosphate [cytosol] + H+ [cytosol] | several | - | MDA3821453.1 | -
rxn05596_c0: potassium transport out via proton antiport | H+ [extracellular space] + K+ [cytosol] <-> H+ [cytosol] + K+ [extracellular space] | several | 2.A.37.-.- | MDA3824057.1 or MDA3824306.1 | -
rxn05187_c0: Vitamin ABC transport | Vitamin B12 [extracellular space] + H2O [cytosol] + ATP [cytosol] -> Vitamin B12 [cytosol] + ADP [cytosol] + Phosphate [cytosol] + H+ [cytosol] | several | - | MDA3821551.1 or MDA3821600.1 or MDA3821552.1 | -
rxn05534_c0: Dipeptide transport via ABC system (gly-glu) | gly-glu-L [extracellular space] + H2O [cytosol] + ATP [cytosol] -> ADP [cytosol] + Phosphate [cytosol] + H+ [cytosol] + gly-glu-L [cytosol] | several | - | MDA3822287.1 | -
rxn05540_c0: oligopeptide-transporting ATPase | Ala-Gln [extracellular space] + H2O [cytosol] + ATP [cytosol] -> ADP [cytosol] + Phosphate [cytosol] + H+ [cytosol] + Ala-Gln [cytosol] | several | 3.6.3.23, 3.A.1.5.- | MDA3822287.1 | -
rxn05536_c0: Dipeptide transport via ABC system (met-ala) | met-L-ala-L [extracellular space] + H2O [cytosol] + ATP [cytosol] -> ADP [cytosol] + Phosphate [cytosol] + H+ [cytosol] + met-L-ala-L [cytosol] | several | 3.A.1.5.- | MDA3822287.1 | -
rxn05168_c0: nonpolar-amino-acid-transporting ATPase | L-Valine [extracellular space] + H2O [cytosol] + ATP [cytosol] -> ADP [cytosol] + Phosphate [cytosol] + H+ [cytosol] + L-Valine [cytosol] | several | 3.6.3.22 | MDA3822738.1 | -
rxn05546_c0: Dipeptide transport via ABC system (gly-asn) | gly-asn-L [extracellular space] + H2O [cytosol] + ATP [cytosol] -> gly-asn-L [cytosol] + ADP [cytosol] + Phosphate [cytosol] + H+ [cytosol] | several | 3.A.1.5.- | MDA3822287.1 | -
rxn05206_c0: Potassium uptake | K+ [extracellular space] <-> K+ [cytosol] | several | 1.A.1.-.- | MDA3821119.1 or MDA3823066.1 | -
rxn05543_c0: oligopeptide-transporting ATPase | Ala-His [extracellular space] + H2O [cytosol] + ATP [cytosol] -> ADP [cytosol] + Phosphate [cytosol] + H+ [cytosol] + Ala-His [cytosol] | several | 3.6.3.23, 3.A.1.5.- | MDA3822287.1 | -
rxn05646_c0: L-rhamnose transport via proton symport | L-Rhamnose [extracellular space] + H+ [extracellular space] <-> H+ [cytosol] + L-Rhamnose [cytosol] | several | - | MDA3823021.1 | -
rxn08070_c0: Adenosylcobalamin transport via ABC system (periplasm) | Calomide [extracellular space] + H2O [cytosol] + ATP [cytosol] -> ADP [cytosol] + Phosphate [cytosol] + H+ [cytosol] + Calomide [cytosol] | several | 3.6.3.33 | MDA3821600.1 or MDA3821551.1 or MDA3821552.1 | -
rxn08098_c0: D-alanyl-D-alanine (DalaDala) transport via ABC system (periplasm) | Ala-Ala [extracellular space] + H2O [cytosol] + ATP [cytosol] -> ADP [cytosol] + Phosphate [cytosol] + H+ [cytosol] + Ala-Ala [cytosol] | several | 3.6.3.23 | MDA3823006.1 | -
rxn27362_c0: TRANS-RXN-213.ce | Oxalate [extracellular space] + Formate [cytosol] <-> Formate [extracellular space] + Oxalate [cytosol] | several | - | MDA3821855.1 | -
rxn05319_c0: H2Ot5 | H2O [cytosol] -> H2O [extracellular space] | several | - | - | -
rxn08924_c0: Mg2+-importing ATPase | Mg [extracellular space] + H2O [cytosol] + ATP [cytosol] -> Mg [cytosol] + ADP [cytosol] + Phosphate [cytosol] + H+ [cytosol] | several | 3.6.3.2, 7.2.2.m | - | -
rxn05195_c0: ATP phosphohydrolase (ferric-ion-transporting) | fe3 [extracellular space] + H2O [cytosol] + ATP [cytosol] -> fe3 [cytosol] + ADP [cytosol] + Phosphate [cytosol] + H+ [cytosol] | several | 3.6.3.30, 7.2.2.e | - | -
rxn05468_c0: O2 transport via diffusion | O2 [extracellular space] <-> O2 [cytosol] | several | - | - | -
rxn05467_c0: CO2 transporter via diffusion | CO2 [extracellular space] <-> CO2 [cytosol] | several | - | - | -
rxn12549_c0: 4-Hydroxybenzoate transport via proton symport | H+ [extracellular space] + 4-Hydroxybenzoate [extracellular space] -> 4-Hydroxybenzoate [cytosol] + H+ [cytosol] | several | - | - | -
rxn10832_c0: CoA transporter | CoA [extracellular space] -> CoA [cytosol] | several | - | - | -
rxn05514_c0: calcium transport in/out via proton antiporter | Ca2+ [extracellular space] + H+ [cytosol] -> Ca2+ [cytosol] + H+ [extracellular space] | several | 2.A.19.-.- | - | -
rxn10481_c0: Copper transport via ABC system | H2O [cytosol] + ATP [cytosol] + Cu2+ [extracellular space] -> ADP [cytosol] + Phosphate [cytosol] + Cu2+ [cytosol] + H+ [cytosol] | several | - | - | -
rxn05722_c0: Trimetaphosphate transport in via proton symport | H+ [extracellular space] + Thiamine phosphate [extracellular space] -> H+ [cytosol] + Thiamine phosphate [cytosol] | several | - | - | -
rxn08318_c0: Fatty acid (dodecanoate) transport via facilitated irreversible diffusion (extracellular to periplasm) | ddca [extracellular space] -> ddca [cytosol] | several | - | - | -
rxn09689_c0: Transport of 7,8-diaminononanoate, extracellular | 7-8-Diaminononanoate [cytosol] + H+ [cytosol] -> H+ [extracellular space] + 7-8-Diaminononanoate [extracellular space] | several | - | - | -
rxn05148_c0: Heme transport via ABC system | H2O [cytosol] + ATP [cytosol] + Heme [extracellular space] -> ADP [cytosol] + Phosphate [cytosol] + Heme [cytosol] + H+ [cytosol] | several | - | - | -
rxn05663_c0: L-tryptophan transport in via proton symport | L-Tryptophan [extracellular space] + H+ [extracellular space] -> L-Tryptophan [cytosol] + H+ [cytosol] | several | 2.A.3.1.- | - | -
rxn10163_c0: Tetradecanoate transport via proton symport | H+ [extracellular space] + Myristic acid [extracellular space] -> H+ [cytosol] + Myristic acid [cytosol] | several | - | - | -
rxn05618_c0: manganese transport in via proton symport | Mn2+ [extracellular space] + H+ [extracellular space] -> Mn2+ [cytosol] + H+ [cytosol] | several | 2.A.55.-.- | - | -
rxn08241_c0: cobalt (Co+2) transport via diffusion (extracellular to periplasm) | Co2+ [extracellular space] -> Co2+ [cytosol] | several | - | - | -
rxn09701_c0: Transport of 8-amino-7-oxononanoate, extracellular | H+ [extracellular space] + 8-Amino-7-oxononanoate [extracellular space] -> H+ [cytosol] + 8-Amino-7-oxononanoate [cytosol] | several | - | - | -
rxn05255_c0: folate transport via proton simport | H+ [extracellular space] + Folate [extracellular space] -> H+ [cytosol] + Folate [cytosol] | several | - | - | -
rxn07917_c0: 1,2 diacylglycerol transport via flipping (periplasm to cytoplasm, n-C18:0) | 1,2-Diacyl-sn-glycerol dioctadecanoyl [extracellular space] -> 1,2-Diacyl-sn-glycerol dioctadecanoyl [cytosol] | several | - | - | -
rxn29769_c0: TRANS-RXNAVI-26732 | H2O [cytosol] + ATP [cytosol] + Glycerol [extracellular space] -> ADP [cytosol] + Phosphate [cytosol] + H+ [cytosol] + Glycerol [cytosol] | several | - | - | -
rxn08921_c0: magnesium (Mg+2) transport in/out via proton antiport (periplasm) | 2 H+ [cytosol] + Mg [extracellular space] -> 2 H+ [extracellular space] + Mg [cytosol] | several | - | - | -
rxn29260_c0: TRANS-RXNBWI-115525 | H+ [cytosol] + fe3 [extracellular space] -> H+ [extracellular space] + fe3 [cytosol] | several | - | - | -
rxn11382_c0: Butyrate_exchange | Butyrate [extracellular space] -> Butyrate [cytosol] | several | - | - | -
rxn05160_c0: monosaccharide-transporting ATPase | D-Ribose [extracellular space] + H2O [cytosol] + ATP [cytosol] -> ADP [cytosol] + Phosphate [cytosol] + H+ [cytosol] + D-Ribose [cytosol] | several | 3.6.3.17 | MDA3821134.1 | -
rxn05644_c0: D-ribose transport out via ABC system | H2O [cytosol] + ATP [cytosol] + D-Ribose [cytosol] -> ADP [cytosol] + Phosphate [cytosol] + H+ [cytosol] + D-Ribose [extracellular space] | several | 3.A.1.2.- | MDA3821134.1 | -